Ubiquinone and other terpenoid-quinone biosynthesis in Escherichia coli KTE237
Subsystem of AGORA2 Escherichia coli KTE237, a genome-scale metabolic model of Escherichia coli KTE237, version 2.01. It holds 28 reactions and 19 genes.

reaction | equation | compartment | EC | gene rule | PMID
oxidoreductase | 2-Octaprenyl-3-methyl-6-methoxy-1,4-benzoquinone + NADPH + O2 → H2O + NADP+ + 2-Octaprenyl-3-methyl-5-hydroxy-6-methoxy-1,4-benzoquinone | cytosol | 1.14.13.- | 1181781.3.872_16.peg | -
3-demethylubiquinone-9 3-o-methyltransferase | S-Adenosyl-L-methionine + 2-Octaprenyl-3-methyl-5-hydroxy-6-methoxy-1,4-benzoquinone ⇌ S-Adenosyl-L-homocysteine + Ubiquinone-8 | cytosol | 2.1.1.64 | 1181781.3.2878_11.peg or 1181781.3.2878_11.peg or 1181781.3.66_11.peg or 1181781.3.66_11.peg or 1181781.3.67_11.peg or 1181781.3.67_11.peg | -
S-adenosylmethione,2-demthylmenaquinone methyltransferase (menaquinone 7) | S-Adenosyl-L-homocysteine + Menaquinol 7 + NADP+ → 2-Demethylmenaquinone 7 + S-Adenosyl-L-methionine + NADPH | cytosol | - | - | -
1,4-dihydroxy-2-naphthoate polyprenyltransferase | 2-Demethylmenaquinone 7 + CO2 + NADH + Diphosphate → 1,4-Dihydroxy-2-naphthoate + all-trans-Heptaprenyl diphosphate + NAD+ | cytosol | 2.5.1.74 | - | -
1,4-dihydroxy-2-naphthoate octaprenyltransferase | 1,4-Dihydroxy-2-naphthoate + all-trans-Octaprenyl diphosphate → 2-Demethylmenaquinone 8 + CO2 + H+ + Diphosphate | cytosol | - | 1181781.3.4884.peg | -
S-adenosylmethione:2-demthylmenaquinone methyltransferase (menaquinone 8) | 2-Demethylmenaquinone 8 + S-Adenosyl-L-methionine ⇌ S-Adenosyl-L-homocysteine + H+ + Menaquinone 8 | cytosol | - | 1181781.3.4777.peg | -
1,4-dihydroxy-2-naphthoate octaprenyltransferase | 1,4-Dihydroxy-2-naphthoate + H+ + all-trans-Octaprenyl diphosphate → 2-Demethylmenaquinol 8 + CO2 + Diphosphate | cytosol | 2.5.1.74 | - | -
S-adenosylmethione:2-demthylmenaquinole methyltransferase (menaquinone 8) | 2-Demethylmenaquinol 8 + S-Adenosyl-L-methionine → S-Adenosyl-L-homocysteine + H+ + Menaquinol 8 | cytosol | 2.1.1.163 | - | -
3-Dimethylubiquinonol 3-methyltransferase | 2-Octaprenyl-3-methyl-5-hydroxy-6-methoxy-1,4-benzoquinol + S-Adenosyl-L-methionine → S-Adenosyl-L-homocysteine + H+ + Ubiquinol-8 | cytosol | 2.1.1.64 | - | -
2-octaprenyl-6-hydroxyphenol methylase | 2-Octaprenyl-6-hydroxyphenol + S-Adenosyl-L-methionine → 2-Octaprenyl-6-methoxyphenol + S-Adenosyl-L-homocysteine + H+ | cytosol | 2.1.1.222, 2.1.1.64 | 1181781.3.2878_11.peg or 1181781.3.2878_11.peg or 1181781.3.66_11.peg or 1181781.3.66_11.peg or 1181781.3.67_11.peg or 1181781.3.67_11.peg | -
2-octaprenyl-6-methoxyphenol hydroxylase | 2-Octaprenyl-6-methoxyphenol + O2 → 2-Octaprenyl-6-methoxy-1,4-benzoquinone + H2O | cytosol | 1.14.13.- | 1181781.3.3616.peg | -
2-octaprenyl-6-methoxyphenol hydroxylase (anaerobic) | 2-Octaprenyl-6-methoxyphenol + 2 ATP + 3 H2O + NAD+ → 2-Octaprenyl-6-methoxy-1,4-benzoquinol + 2 ADP + 3 H+ + NADH + 2 phosphate | cytosol | 1.14.13.- | - | -
2-Octaprenyl-6-methoxy-benzoquinol methylase | 2-Octaprenyl-6-methoxy-1,4-benzoquinol + S-Adenosyl-L-methionine → 2-Octaprenyl-3-methyl-6-methoxy- 1,4-benzoquinol + S-Adenosyl-L-homocysteine + H+ | cytosol | 2.1.1.201 | - | -
2-Octaprenyl-3-methyl-6-methoxy-1,4-benzoquinol hydroxylase (anaerobic) | 2-Octaprenyl-3-methyl-6-methoxy- 1,4-benzoquinol + 2 ATP + 3 H2O + NAD+ → 2-Octaprenyl-3-methyl-5-hydroxy-6-methoxy-1,4-benzoquinol + 2 ADP + 3 H+ + NADH + 2 phosphate | cytosol | 1.14.13.- | - | -
Chorismate pyruvate lyase | chorismate → 4-hydroxybenzoate + Pyruvate | cytosol | 4.1.3.40 | 1181781.3.5011_1.peg | -
Hydroxybenzoate octaprenyltransferase | 4-hydroxybenzoate + all-trans-Octaprenyl diphosphate → 3-Octaprenyl-4-hydroxybenzoate + Diphosphate | cytosol | 2.5.1.39 | 1181781.3.5012_4.peg | -
Octaprenyl-hydroxybenzoate decarboxylase | 3-Octaprenyl-4-hydroxybenzoate + H+ → 2-Octaprenylphenol + CO2 | cytosol | 4.1.1.- | 1181781.3.4785_6.peg | -
R04987 | 2-Octaprenylphenol + H+ + NADPH + O2 → 2-Octaprenyl-6-hydroxyphenol + H2O + NADP+ | cytosol | 1.14.13.- | 1181781.3.3615.peg | -
2-Octaprenylphenol hydroxylase (anaerobic) | 2-Octaprenylphenol + 2 ATP + 3 H2O + NAD+ → 2-Octaprenyl-6-hydroxyphenol + 2 ADP + 3 H+ + NADH + 2 phosphate | cytosol | - | - | -
2 succinyl 6 hydroxy 2 4 cyclohexadiene 1 carboxylate synthase | 2-Oxoglutarate + H+ + Isochorismate ⇌ 2-Succinyl-6-hydroxy-2,4-cyclohexadiene-1-carboxylate + CO2 + Pyruvate | cytosol | 4.2.99.20, 2.2.1.9 | - | -
O-succinylbenzoate-CoA synthase | 2-Succinyl-6-hydroxy-2,4-cyclohexadiene-1-carboxylate → H2O + o-Succinylbenzoate | cytosol | 4.2.1.- | 1181781.3.2911.peg | -
o-succinylbenzoate-CoA ligase | ATP + CoA + o-Succinylbenzoate → AMP + Diphosphate + O-Succinylbenzoyl-CoA | cytosol | 6.2.1.26 | 1181781.3.2910.peg | -
1,4-dihydroxy-2-naphthoyl-CoA synthase | H+ + O-Succinylbenzoyl-CoA → 1,4-Dihydroxy-2-naphthoyl-CoA + H2O | cytosol | - | A199_RS11015 | -
1,4-dihydroxy-2-naphthoyl-CoA hydrolase | 1,4-Dihydroxy-2-naphthoyl-CoA + H2O → CoA + 1,4-Dihydroxy-2-naphthoate + H+ | cytosol | - | 1181781.3.2171.peg | -
naphthoate synthase | O-Succinylbenzoyl-CoA → CoA + 1,4-Dihydroxy-2-naphthoate | cytosol | 4.1.3.36 | 1181781.3.2912.peg | -
isochorismate synthase | chorismate ⇌ Isochorismate | cytosol | 5.4.99.6 | 1181781.3.2915.peg | -
2-succinyl-5-enolpyruvyl-6-hydroxy-3-cyclohexene-1-carboxylic-acid synthase | 2-Oxoglutarate + H+ + Isochorismate → 2-Succinyl-5-enolpyruvyl-6-hydroxy-3-cyclohexene-1-carboxylate + CO2 | cytosol | 2.2.1.9 | 1181781.3.2914.peg | -
2-succinyl-6-hydroxy-2,4-cyclohexadiene-1-carboxylate synthase | 2-Succinyl-5-enolpyruvyl-6-hydroxy-3-cyclohexene-1-carboxylate → 2-Succinyl-6-hydroxy-2,4-cyclohexadiene-1-carboxylate + Pyruvate | cytosol | 4.2.99.20 | 1181781.3.2913.peg | -

Genes: 1181781.3.872_16.peg, 1181781.3.3616.peg, 1181781.3.4777.peg, 1181781.3.5011_1.peg, 1181781.3.4884.peg, A199_RS11015, 1181781.3.2878_11.peg, 1181781.3.66_11.peg, 1181781.3.67_11.peg, 1181781.3.5012_4.peg, 1181781.3.2915.peg, 1181781.3.2171.peg, 1181781.3.3615.peg, 1181781.3.2912.peg, 1181781.3.4785_6.peg, 1181781.3.2914.peg, 1181781.3.2913.peg, 1181781.3.2910.peg, 1181781.3.2911.peg